Path2Models BMID000000140737: Chlorocyclohexane and chlorobenzene degradation
Organism: Prosthecochloris vibrioformis (strain DSM 265)
1 reaction and 1 gene.
The model assigns no subsystems; reactions are grouped by the KEGG pathway of their KEGG reaction, so a group may be only a fragment of its pathway. Arrows are two-way because the pipeline did not curate directions.

1. Chloroacetic acid halidohydrolase, EC 3.8.1.10, 3.8.1.2, 3.8.1.3, 3.8.1.9
   H(+) + glycolate + Cl(-) <-> chloroacetate + H2O  (intracellular)
   Genes: Cvib_0311